1798.4 (emmamglass/ProbioticsAndWomensHealth): Histidine metabolism
Organism: Mycobacterium triviale
14 reactions and 22 genes.
The model file names no subsystems; reactions are grouped by the subsystem or pathway that their identifiers have in BiGG, VMH, KEGG or MetaCyc, so a group may be only a fragment of its pathway.
Gene identifiers with a prefix, such as mfj:MFLOJ_04780, appear to be sequence matches in KEGG and can belong to other species.

1. Imidazole acetaldehyde:NAD+ oxidoreductase (rxn32516_c), EC 1.2.1.3
   Imidazole acetaldehyde + H2O + NAD <-> 4-Imidazoleacetate + NADH + 2 H+  (cytosol)
   Genes: mfj:MFLOJ_04780 or mkr:MKOR_28660 or sld:T261_0279 or mkr:MKOR_37020

2. Phosphoribosyladenosine Triphosphate:Pyrophosphate Phosphoribosyltransferase (rxn19213_c), EC 2.4.2.17
   ATP + PRPP -> PPi + H+ + Phosphoribosyl-ATP  (cytosol)
   Genes: mkr:MKOR_06460

3. Phosphoribosyl-Atp Pyrophosphatase (rxn19898_c), EC 3.6.1.31
   Phosphoribosyl-ATP + H2O -> PPi + 2 H+ + Phosphoribosyl-AMP  (cytosol)
   Genes: mkr:MKOR_06450 or vff:VITFI_CDS0187

4. 1-(5-phospho-D-ribosyl)-AMP 1,6-hydrolase (rxn30697_c), EC 3.5.4.19
   Phosphoribosyl-AMP + H2O <-> phosphoribosylformiminoaicar-phosphate  (cytosol)
   Genes: mkr:MKOR_09380 or vff:VITFI_CDS0187

5. 1-(5-Phosphoribosyl)-5-[(5-Phosphoribosylamino)Methylideneamino]Imidazole-4-Carboxamide Ketol-Isomerase (rxn20608_c), EC 5.3.1.16
   phosphoribosylformiminoaicar-phosphate <-> phosphoribulosylformimino-AICAR-phosphate  (cytosol)
   Genes: dau:Daud_1623

6. GLUTAMIDOTRANS-RXN (rxn19830_c), EC 2.4.2.-, 4.1.3.-, 4.3.2.10
   L-Glutamine + phosphoribulosylformimino-AICAR-phosphate -> D-erythro-imidazol-glycerol-phosphate + AICAR + L-Glutamate + H+  (cytosol)
   Genes: mkr:MKOR_09390 or mmc:Mmcs_3060

7. 5-Amino-2-oxopentanoate:2-oxoglutarate aminotransferase (rxn38148_c), EC 2.6.1.9
   imidazole acetol-phosphate + L-Glutamate <-> L-histidinol-phosphate + 2-Oxoglutarate  (cytosol)
   Genes: mkr:MKOR_04840 or mkr:MKOR_09440 or mkr:MKOR_33350

8. HISTIDPHOS-RXN (rxn30698_c), EC 3.1.3.15
   H2O + L-histidinol-phosphate -> L-Histidinol + Phosphate  (cytosol)
   Genes: mkr:MKOR_18900

9. Histidinol dehydrogenase (rxn19896_c), EC 1.1.1.23
   NAD + L-Histidinol <-> NADH + H+ + L-Histidinal  (cytosol)
   Genes: mkr:MKOR_09450

10. Histidinal dehydrogenase (rxn19892_c), EC 1.1.1.23
   L-Histidinal + H2O + NAD <-> NADH + 2 H+ + L-Histidine  (cytosol)
   Genes: mkr:MKOR_09450

11. S-adenosyl-L-methionine:L-histidine Nalpha-methyltransferase (rxn14097_c), EC 2.1.1.44
   L-Histidine + 3 S-Adenosyl-L-methionine <-> Hercynine + 3 S-Adenosyl-homocysteine + 3 H+  (cytosol)
   Genes: scl:sce7073 or alo:CRK56189 or mgo:AFA91_03445

12. D-erythro-1-(Imidazol-4-yl)glycerol 3-phosphate hydro-lyase (rxn30708_c), EC 4.2.1.19
   D-erythro-imidazol-glycerol-phosphate -> H2O + imidazole acetol-phosphate  (cytosol)
   Genes: mkr:MKOR_09430

13. N-Methylhistamine:Oxygen Oxidoreductase (Deaminating) (Copper-Containing) (rxn03195_c), EC 1.4.3.4
   3-Methylhistamine + H2O + O2 -> Methylimidazoleacetaldehyde + NH3 + H2O2  (cytosol)
   Genes: nbr:O3I_013440

14. 4-imidazolone-5-propanoate amidohydrolase (rxn01642_c), EC 3.5.2.7
   4-Imidazolone-5-propanoate + H2O -> N-Formimino-L-glutamate  (cytosol)
   Genes: moy:CVS54_00300

Genes: scl:sce7073, alo:CRK56189, mgo:AFA91_03445, mkr:MKOR_09380, vff:VITFI_CDS0187, dau:Daud_1623, mkr:MKOR_09390, mmc:Mmcs_3060, mkr:MKOR_06450, mkr:MKOR_04840, mkr:MKOR_09440, mkr:MKOR_33350, mfj:MFLOJ_04780, mkr:MKOR_28660, sld:T261_0279, mkr:MKOR_37020, mkr:MKOR_06460, nbr:O3I_013440, mkr:MKOR_18900, moy:CVS54_00300, mkr:MKOR_09430, mkr:MKOR_09450